Pathway: Biosynthesis of secondary metabolites - Thioclava nitratireducens (part 2 of 3)
KEGG pathway thw01110
Organism: Thioclava nitratireducens (Prokaryotes > Bacteria > Alphaproteobacteria > Thioclava)
Derived from the reference map by orthology, which does not show that the pathway is active here.

Glyoxylate cycle (module M00012, partly present):
2) Citrate <=> cis-Aconitate. Citrate <=> cis-Aconitate + H2O (R01325, EC 4.2.1.3). Catalysed by aconitate hydratase A / 2-methylisocitrate dehydratase: BMG03_12295.
3) cis-Aconitate <=> Isocitrate. Isocitrate <=> cis-Aconitate + H2O (R01900, EC 4.2.1.3). Catalysed by aconitate hydratase A / 2-methylisocitrate dehydratase: BMG03_12295.
4) Isocitrate <=> Glyoxylate. Reaction R00479. No gene is listed for this step.
5) Acetyl-CoA + Glyoxylate <=> (S)-Malate. (S)-Malate + CoA <=> Acetyl-CoA + H2O + Glyoxylate (R00472, EC 2.3.3.9). Catalysed by malate synthase: BMG03_13445.
6) (S)-Malate <=> Oxaloacetate. (S)-Malate + NAD+ <=> Oxaloacetate + NADH + H+ (R00342, EC 1.1.1.37). Catalysed by malate dehydrogenase: BMG03_03940, BMG03_06655.

Threonine biosynthesis, aspartate => homoserine => threonine (module M00018, partly present):
1) L-Aspartate <=> 4-Phospho-L-aspartate. Reaction R00480 (BMG03_03745, BMG03_03820), as in step 1 of module M00527.
2) 4-Phospho-L-aspartate <=> L-Aspartate 4-semialdehyde. Reaction R02291 (BMG03_14675), as in step 2 of module M00527.
3) L-Aspartate 4-semialdehyde <=> L-Homoserine. L-Homoserine + NAD+ <=> L-Aspartate 4-semialdehyde + NADH + H+ (R01773, EC 1.1.1.3). Catalysed by homoserine dehydrogenase: BMG03_06965. Alternatively: L-Homoserine + NADP+ <=> L-Aspartate 4-semialdehyde + NADPH + H+ (R01775, EC 1.1.1.3). Catalysed by homoserine dehydrogenase: BMG03_06965.
4) L-Homoserine <=> O-Phospho-L-homoserine. Reaction R01771. No gene is listed for this step.
5) O-Phospho-L-homoserine <=> L-Threonine. O-Phospho-L-homoserine + H2O <=> L-Threonine + Orthophosphate (R01466, EC 4.2.3.1). Catalysed by threonine synthase: BMG03_03675.

Ornithine-ammonia cycle (module M00978, partly present):
1) Ammonia <=> L-Glutamine. ATP + L-Glutamate + Ammonia <=> ADP + Orthophosphate + L-Glutamine (R00253, EC 6.3.1.2). Catalysed by glutamine synthetase: BMG03_01700, BMG03_06880, BMG03_12215, BMG03_16460.
2) L-Glutamine <=> Carbamoyl phosphate. 2 ATP + L-Glutamine + HCO3- + H2O <=> 2 ADP + Orthophosphate + L-Glutamate + Carbamoyl phosphate (R00575, EC 6.3.5.5). Catalysed by carbamoyl-phosphate synthase large subunit: BMG03_16320; carbamoyl-phosphate synthase small subunit: BMG03_06365.
3) Carbamoyl phosphate <=> L-Citrulline. Carbamoyl phosphate + L-Ornithine <=> Orthophosphate + L-Citrulline (R01398, EC 2.1.3.3). Catalysed by ornithine carbamoyltransferase: BMG03_06495.
4) L-Citrulline <=> N-(L-Arginino)succinate. ATP + L-Citrulline + L-Aspartate <=> AMP + Diphosphate + N-(L-Arginino)succinate (R01954, EC 6.3.4.5). Catalysed by argininosuccinate synthase: BMG03_01415.
5) N-(L-Arginino)succinate <=> L-Arginine. N-(L-Arginino)succinate <=> Fumarate + L-Arginine (R01086, EC 4.3.2.1). Catalysed by argininosuccinate lyase: BMG03_17185.
6) L-Arginine <=> CO2 + Ammonia. Reaction R13308. No gene is listed for this step.

Phenylalanine biosynthesis, chorismate => phenylpyruvate => phenylalanine (module M00024, partly present):
1) Chorismate <=> Prephenate (R01715, EC 5.4.99.5). Catalysed by chorismate mutase: BMG03_03095.
2) Prephenate <=> Phenylpyruvate. Prephenate <=> Phenylpyruvate + H2O + CO2 (R01373, EC 4.2.1.51). Catalysed by prephenate dehydratase: BMG03_07435.
3) Phenylpyruvate <=> L-Phenylalanine. L-Phenylalanine + 2-Oxoglutarate <=> Phenylpyruvate + L-Glutamate (R00694, EC 2.6.1.1, 2.6.1.9). Catalysed by aspartate aminotransferase: BMG03_14945; aspartate aminotransferase: BMG03_00240; histidinol-phosphate aminotransferase: BMG03_12580, BMG03_17700.

Pantothenate biosynthesis, valine/L-aspartate => pantothenate (module M00119, partly present):
1) L-Valine <=> 3-Methyl-2-oxobutanoic acid. Reaction R01214 (BMG03_14560, BMG03_18195), as in step 5 of module M00019.
2) 3-Methyl-2-oxobutanoic acid <=> 2-Dehydropantoate. 5,10-Methylenetetrahydrofolate + 3-Methyl-2-oxobutanoic acid + H2O <=> Tetrahydrofolate + 2-Dehydropantoate (R01226, EC 2.1.2.11). Catalysed by 3-methyl-2-oxobutanoate hydroxymethyltransferase: BMG03_02955.
3) 2-Dehydropantoate <=> (R)-Pantoate. Reaction R02472. No gene is listed for this step.
4) New starting compound: L-Aspartate <=> beta-Alanine. Reaction R00489. No gene is listed for this step.
5) (R)-Pantoate + beta-Alanine <=> Pantothenate. ATP + (R)-Pantoate + beta-Alanine <=> AMP + Diphosphate + Pantothenate (R02473, EC 6.3.2.1). Catalysed by pantoate--beta-alanine ligase: BMG03_02960.

Further reactions:
  3-Oxo-OPC8-CoA <=> OPC6-CoA. OPC6-CoA + Acetyl-CoA <=> CoA + 3-Oxo-OPC8-CoA (R07891, EC 2.3.1.16). Catalysed by acetyl-CoA acyltransferase: BMG03_16905.
  3-Oxo-OPC6-CoA <=> OPC4-CoA. OPC4-CoA + Acetyl-CoA <=> CoA + 3-Oxo-OPC6-CoA (R07895, EC 2.3.1.16). Catalysed by acetyl-CoA acyltransferase: BMG03_16905.
  3-Oxo-OPC4-CoA <=> (+)-7-Isojasmonic acid CoA. (+)-7-Isojasmonic acid CoA + Acetyl-CoA <=> CoA + 3-Oxo-OPC4-CoA (R07899, EC 2.3.1.16). Catalysed by acetyl-CoA acyltransferase: BMG03_16905.
  Geranylgeranyl diphosphate <=> Prephytoene diphosphate. 2 Geranylgeranyl diphosphate <=> Diphosphate + Prephytoene diphosphate (R02065, EC 2.5.1.32). Catalysed by 15-cis-phytoene synthase: BMG03_10405.
  Prephytoene diphosphate <=> 15-cis-Phytoene. Prephytoene diphosphate <=> Diphosphate + 15-cis-Phytoene (R04218, EC 2.5.1.32). Catalysed by 15-cis-phytoene synthase: BMG03_10405.
  Acetyl-CoA <=> Acetoacetyl-CoA. 2 Acetyl-CoA <=> CoA + Acetoacetyl-CoA (R00238, EC 2.3.1.16, 2.3.1.9). Catalysed by acetyl-CoA C-acetyltransferase: BMG03_00645, BMG03_00750, BMG03_09210, BMG03_16905, BMG03_17205, BMG03_18515.
  D-Ribulose 1,5-bisphosphate <=> 2-Phosphoglycolate + 3-Phospho-D-glycerate. D-Ribulose 1,5-bisphosphate + Oxygen <=> 3-Phospho-D-glycerate + 2-Phosphoglycolate (R03140, EC 4.1.1.39). Catalysed by ribulose-bisphosphate carboxylase large chain: rbcL (BMG03_10895); ribulose-bisphosphate carboxylase small chain: BMG03_10900.
  2-Phosphoglycolate <=> Glycolate. 2-Phosphoglycolate + H2O <=> Glycolate + Orthophosphate (R01334, EC 3.1.3.18). Catalysed by phosphoglycolate phosphatase: BMG03_03910, BMG03_08165, BMG03_10935, BMG03_16740.
  Glycolate + Oxygen <=> Glyoxylate + Hydrogen peroxide (R00475, EC 1.1.3.15). Catalysed by glycolate dehydrogenase FAD-linked subunit: BMG03_14725; glycolate dehydrogenase FAD-binding subunit: BMG03_14720; glycolate dehydrogenase iron-sulfur subunit: BMG03_14715.
  Hydrogen peroxide <=> Oxygen. 2 Hydrogen peroxide <=> Oxygen + 2 H2O (R00009, EC 1.11.1.6). Catalysed by catalase: BMG03_05960.
  Glycine <=> L-Serine. 5,10-Methylenetetrahydrofolate + Glycine + H2O <=> Tetrahydrofolate + L-Serine (R00945, EC 2.1.2.1). Catalysed by glycine hydroxymethyltransferase: glyA (BMG03_17365).
  Hydroxypyruvate <=> D-Glycerate. D-Glycerate + NAD+ <=> Hydroxypyruvate + NADH + H+ (R01388, EC 1.1.1.26, 1.1.1.81). Catalysed by glyoxylate reductase: BMG03_16360; glyoxylate/hydroxypyruvate reductase: BMG03_15900.
  Hydroxypyruvate <=> D-Glycerate. D-Glycerate + NADP+ <=> Hydroxypyruvate + NADPH + H+ (R01392, EC 1.1.1.79, 1.1.1.81). Catalysed by glyoxylate/hydroxypyruvate reductase: BMG03_15900.
  Glycine <=> Ammonia. Glycine + Tetrahydrofolate + NAD+ <=> 5,10-Methylenetetrahydrofolate + Ammonia + CO2 + NADH + H+ (R01221, EC 1.4.1.27). Catalysed by glycine cleavage system P protein (glycine dehydrogenase): BMG03_06955; dihydrolipoyl dehydrogenase: BMG03_06615, BMG03_07570, BMG03_08915; glycine cleavage system T protein (aminomethyltransferase): gcvT (BMG03_06945); glycine cleavage system H protein: BMG03_06950.
  Demethylmenaquinol <=> Menaquinol. Demethylmenaquinol + S-Adenosyl-L-methionine <=> Menaquinol + S-Adenosyl-L-homocysteine (R09736, EC 2.1.1.163). Catalysed by demethylmenaquinone methyltransferase / 2-methoxy-6-polyprenyl-1,4-benzoquinol methylase: BMG03_18880.
  2-Polyprenyl-6-methoxyphenol <=> 2-Methoxy-6-all-trans-polyprenyl-1,4-benzoquinol. 2-Polyprenyl-6-methoxyphenol + Oxygen <=> 2-Methoxy-6-all-trans-polyprenyl-1,4-benzoquinol + H2O (R12658, EC 1.14.13.-). Catalysed by 2-octaprenyl-6-methoxyphenol hydroxylase: BMG03_06340, BMG03_18560.
  D-Fructose 6-phosphate <=> D-Mannose 6-phosphate. D-Mannose 6-phosphate <=> D-Fructose 6-phosphate (R00772, EC 5.3.1.8). Catalysed by mannose-1-phosphate guanylyltransferase / mannose-6-phosphate isomerase: BMG03_04700, BMG03_10315, BMG03_12910.
  D-Mannose 6-phosphate <=> D-Mannose 1-phosphate (R01818, EC 5.4.2.8). Catalysed by phosphomannomutase: BMG03_18050.
  D-Mannose 1-phosphate <=> GDP-mannose. GTP + D-Mannose 1-phosphate <=> Diphosphate + GDP-mannose (R00885, EC 2.7.7.13). Catalysed by mannose-1-phosphate guanylyltransferase / mannose-6-phosphate isomerase: BMG03_04700, BMG03_10315, BMG03_12910.
  L-Galactose <=> L-Galactono-1,4-lactone. L-Galactose + NAD+ <=> L-Galactono-1,4-lactone + NADH + H+ (R07675, EC 1.1.1.122). Catalysed by D-threo-aldose 1-dehydrogenase: BMG03_13405.
  Glycine <=> 5-Aminolevulinate. Succinyl-CoA + Glycine <=> 5-Aminolevulinate + CoA + CO2 (R00830, EC 2.3.1.37). Catalysed by 5-aminolevulinate synthase: BMG03_12510.
  Uroporphyrinogen III <=> Precorrin 2. 2 S-Adenosyl-L-methionine + Uroporphyrinogen III <=> 2 S-Adenosyl-L-homocysteine + Precorrin 2 (R03194, EC 2.1.1.107). Catalysed by uroporphyrin-III C-methyltransferase: BMG03_08840.
  Anthraniloyl-CoA <=> 2-Methylquinolin-4-ol. Anthraniloyl-CoA + 2 Malonyl-CoA <=> 2-Methylquinolin-4-ol + 3 CO2 + 3 CoA (R12049, EC 2.3.1.-). Catalysed by acyl carrier protein: BMG03_09095, BMG03_09520, BMG03_12190.
  Indoleglycerol phosphate <=> Indole. Indoleglycerol phosphate <=> Indole + D-Glyceraldehyde 3-phosphate (R02340, EC 4.2.1.20). Catalysed by tryptophan synthase alpha chain: BMG03_16830; tryptophan synthase beta chain: BMG03_11700.
  L-Methionine <=> S-Adenosyl-L-methionine. Orthophosphate + Diphosphate + S-Adenosyl-L-methionine <=> ATP + L-Methionine + H2O (R00177, EC 2.5.1.6). Catalysed by S-adenosylmethionine synthetase: BMG03_11755.
  L-Tryptophan <=> Tryptamine. L-Tryptophan <=> Tryptamine + CO2 (R00685, EC 4.1.1.105, 4.1.1.28). Catalysed by aromatic-L-amino-acid/L-tryptophan decarboxylase: BMG03_15535.
  L-Arogenate <=> L-Tyrosine. L-Arogenate + NAD+ <=> L-Tyrosine + CO2 + NADH + H+ (R00732, EC 1.3.1.43). Catalysed by cyclohexadieny/prephenate dehydrogenase: BMG03_12575.
  L-Arogenate <=> L-Phenylalanine. L-Arogenate <=> L-Phenylalanine + H2O + CO2 (R00691, EC 4.2.1.51). Catalysed by prephenate dehydratase: BMG03_07435.
  L-Glutamate + L-Cysteine => gamma-L-Glutamyl-L-cysteine. ATP + L-Glutamate + L-Cysteine <=> ADP + Orthophosphate + gamma-L-Glutamyl-L-cysteine (R00894, EC 6.3.2.2). Catalysed by glutamate---cysteine ligase: BMG03_17425.
  trans,trans-Farnesyl diphosphate <=> di-trans,poly-cis-Undecaprenyl diphosphate. trans,trans-Farnesyl diphosphate + 8 Isopentenyl diphosphate <=> di-trans,poly-cis-Undecaprenyl diphosphate + 8 Diphosphate (R06447, EC 2.5.1.31). Catalysed by undecaprenyl diphosphate synthase: BMG03_11345.
  trans,trans-Farnesyl diphosphate <=> all-trans-Octaprenyl diphosphate. trans,trans-Farnesyl diphosphate + 5 Isopentenyl diphosphate <=> all-trans-Octaprenyl diphosphate + 5 Diphosphate (R09248, EC 2.5.1.90). Catalysed by octaprenyl-diphosphate synthase: BMG03_17235.
  Acyl-carrier protein + Malonyl-CoA <=> Malonyl-[acyl-carrier protein]. Malonyl-CoA + Acyl-carrier protein <=> CoA + Malonyl-[acyl-carrier protein] (R01626, EC 2.3.1.39). Catalysed by [acyl-carrier-protein] S-malonyltransferase: BMG03_12200.
  Acetyl-CoA <=> Malonyl-CoA. ATP + Acetyl-CoA + HCO3- <=> ADP + Orthophosphate + Malonyl-CoA (R00742, EC 6.4.1.2). Catalysed by acetyl-CoA carboxylase, biotin carboxylase subunit: BMG03_07650, BMG03_12640; acetyl-CoA carboxylase carboxyl transferase subunit alpha: BMG03_17140; acetyl-CoA carboxylase carboxyl transferase subunit beta: BMG03_01270; acetyl-CoA carboxylase biotin carboxyl carrier protein: BMG03_07655, BMG03_12645.
  Acetaldehyde <=> Acetate. Acetaldehyde + NAD+ + H2O <=> Acetate + NADH + H+ (R00710, EC 1.2.1.3). Catalysed by aldehyde dehydrogenase (NAD+): BMG03_02945, BMG03_07245, BMG03_14750, BMG03_18585.
  Acetate <=> Acetyl-CoA. ATP + Acetate + CoA <=> AMP + Diphosphate + Acetyl-CoA (R00235, EC 6.2.1.1). Catalysed by acetyl-CoA synthetase: BMG03_09505, BMG03_11930, BMG03_16685.
  Propanoyl-CoA + Acetyl-CoA <=> 2-Methylacetoacetyl-CoA. Propanoyl-CoA + Acetyl-CoA <=> CoA + 2-Methylacetoacetyl-CoA (R00927, EC 2.3.1.16). Catalysed by acetyl-CoA acyltransferase: BMG03_16905.
  cis-beta-D-Glucosyl-2-hydroxycinnamate <=> cis-2-Hydroxycinnamate. cis-beta-D-Glucosyl-2-hydroxycinnamate + H2O <=> cis-2-Hydroxycinnamate + D-Glucose (R04998, EC 3.2.1.21). Catalysed by beta-glucosidase: BMG03_10470.
  Acetaldehyde <=> Acetate. Acetaldehyde + NADP+ + H2O <=> Acetate + NADPH + H+ (R00711, EC 1.2.1.-). Catalysed by aldehyde dehydrogenase: BMG03_11375.
  Malonyl-CoA <=> Dodecanoyl-[acyl-carrier protein]. Malonyl-CoA + Acetyl-CoA <=> Dodecanoyl-[acyl-carrier protein] (R11671). Catalysed by 3-oxoacyl-[acyl-carrier protein] reductase: fabG (BMG03_02940), BMG03_09905, BMG03_12195, BMG03_12710, BMG03_15160; enoyl-[acyl-carrier protein] reductase I: BMG03_14280, BMG03_14880; [acyl-carrier-protein] S-malonyltransferase: BMG03_12200.
  L-Aspartate <=> Oxaloacetate. L-Aspartate + 2-Oxoglutarate <=> Oxaloacetate + L-Glutamate (R00355, EC 2.6.1.1). Catalysed by aspartate aminotransferase: BMG03_14945; aspartate aminotransferase: BMG03_00240.
  Oxaloacetate <=> Phosphoenolpyruvate. ATP + Oxaloacetate <=> ADP + Phosphoenolpyruvate + CO2 (R00341, EC 4.1.1.49). Catalysed by phosphoenolpyruvate carboxykinase (ATP): BMG03_18410.
  Phosphoenolpyruvate + Glycerone <=> Pyruvate + Glycerone phosphate (R01012, EC 2.7.1.121). Catalysed by phosphoenolpyruvate---glycerone phosphotransferase subunit DhaK: BMG03_05555.
  Pyruvate <=> Phosphoenolpyruvate. ATP + Pyruvate + H2O <=> AMP + Phosphoenolpyruvate + Orthophosphate (R00199, EC 2.7.9.2). Catalysed by pyruvate, water dikinase: BMG03_09475.
  Pyruvate <=> Phosphoenolpyruvate. ATP + Pyruvate <=> ADP + Phosphoenolpyruvate (R00200, EC 2.7.1.40). Catalysed by pyruvate kinase: BMG03_17090.
  Pyruvate <=> Acetyl-CoA. Pyruvate + CoA + NAD+ <=> Acetyl-CoA + CO2 + NADH + H+ (R00209, EC 1.2.1.104). Catalysed by pyruvate dehydrogenase E1 component subunit alpha: BMG03_12065; pyruvate dehydrogenase E1 component subunit beta: BMG03_12070; dihydrolipoyl dehydrogenase: BMG03_06615, BMG03_07570, BMG03_08915; pyruvate dehydrogenase E2 component (dihydrolipoyllysine-residue acetyltransferase): BMG03_09515, BMG03_12075.
  Sinapyl alcohol <=> Syringyl lignin (R03919, EC 1.11.1.21). Catalysed by catalase-peroxidase: BMG03_05275.
  3,4-Dihydroxy-L-phenylalanine <=> Dopamine. 3,4-Dihydroxy-L-phenylalanine <=> Dopamine + CO2 (R02080, EC 4.1.1.28). Catalysed by aromatic-L-amino-acid/L-tryptophan decarboxylase: BMG03_15535.
  Dopamine <=> 3,4-Dihydroxyphenylacetaldehyde. Dopamine + H2O + Oxygen <=> 3,4-Dihydroxyphenylacetaldehyde + Ammonia + Hydrogen peroxide (R04300, EC 1.4.3.4). Catalysed by monoamine oxidase: BMG03_05790.
  L-Tyrosine <=> 3-(4-Hydroxyphenyl)pyruvate. L-Tyrosine + 2-Oxoglutarate <=> 3-(4-Hydroxyphenyl)pyruvate + L-Glutamate (R00734, EC 2.6.1.1, 2.6.1.9). Catalysed by aspartate aminotransferase: BMG03_14945; aspartate aminotransferase: BMG03_00240; histidinol-phosphate aminotransferase: BMG03_12580, BMG03_17700.
  L-Tyrosine <=> Tyramine. L-Tyrosine <=> Tyramine + CO2 (R00736, EC 4.1.1.28). Catalysed by aromatic-L-amino-acid/L-tryptophan decarboxylase: BMG03_15535.
  Coniferyl alcohol <=> Guaiacyl lignin (R02596, EC 1.11.1.21). Catalysed by catalase-peroxidase: BMG03_05275.
  4-Coumaryl alcohol <=> p-Hydroxyphenyl lignin (R04007, EC 1.11.1.21). Catalysed by catalase-peroxidase: BMG03_05275.
  Dimethylallyl diphosphate <=> tRNA containing 6-isopentenyladenosine. Dimethylallyl diphosphate + tRNA adenine <=> Diphosphate + tRNA containing 6-isopentenyladenosine (R01122, EC 2.5.1.75). Catalysed by tRNA dimethylallyltransferase: BMG03_11360.
  Dimethylallyl diphosphate <=> 1-Hydroxy-2-methyl-2-butenyl 4-diphosphate. Dimethylallyl diphosphate + 2 Oxidized ferredoxin + H2O <=> 1-Hydroxy-2-methyl-2-butenyl 4-diphosphate + 2 Reduced ferredoxin + 2 H+ (R08210, EC 1.17.7.4). Catalysed by 4-hydroxy-3-methylbut-2-en-1-yl diphosphate reductase: BMG03_00470.
  Menaquinone <=> Menaquinol. Menaquinone + H+ + NADH <=> Menaquinol + NAD+ (R02964, EC 1.6.5.2). Catalysed by NAD(P)H dehydrogenase (quinone): BMG03_05860.
  Isochorismate <=> Salicylate. Isochorismate <=> Salicylate + Pyruvate (R06602, EC 4.2.99.21). Catalysed by isochorismate pyruvate lyase: BMG03_03525.
  Phylloquinol <=> Phylloquinone. Phylloquinone + NADH + H+ <=> Phylloquinol + NAD+ (R03816, EC 1.6.5.2). Catalysed by NAD(P)H dehydrogenase (quinone): BMG03_05860.
  Diacetyl <=> (S)-Acetoin. Diacetyl + NADH + H+ <=> (S)-Acetoin + NAD+ (R09078, EC 1.1.1.304). Catalysed by meso-butanediol dehydrogenase / (S,S)-butanediol dehydrogenase / diacetyl reductase: BMG03_10200.
  2-Oxoglutarate <=> Succinyl-CoA. 2-Oxoglutarate + CoA + NAD+ <=> Succinyl-CoA + CO2 + NADH + H+ (R08549, EC 1.2.1.105). Catalysed by 2-oxoglutarate dehydrogenase E1 component: BMG03_06630; dihydrolipoyl dehydrogenase: BMG03_06615, BMG03_07570, BMG03_08915; 2-oxoglutarate dehydrogenase E2 component (dihydrolipoamide succinyltransferase): BMG03_06625.
  L-Glutamate <=> 2-Oxoglutarate. 2 L-Glutamate + NADP+ <=> L-Glutamine + 2-Oxoglutarate + NADPH + H+ (R00114, EC 1.4.1.13). Catalysed by glutamate synthase (NADPH) large chain: BMG03_01755; glutamate synthase (NADPH) small chain: BMG03_01745.
  L-Glutamate <=> L-Glutamyl 5-phosphate. ATP + L-Glutamate <=> ADP + L-Glutamyl 5-phosphate (R00239, EC 2.7.2.11). Catalysed by glutamate 5-kinase: BMG03_13305.
  L-Glutamate <=> N-Acetyl-L-glutamate. Acetyl-CoA + L-Glutamate <=> CoA + N-Acetyl-L-glutamate (R00259, EC 2.3.1.1). Catalysed by glutamate N-acetyltransferase / amino-acid N-acetyltransferase: BMG03_01365.
  N-Acetyl-L-glutamate <=> N-Acetyl-L-glutamate 5-phosphate. ATP + N-Acetyl-L-glutamate <=> ADP + N-Acetyl-L-glutamate 5-phosphate (R02649, EC 2.7.2.8). Catalysed by acetylglutamate kinase: BMG03_03955.
  L-Glutamate + L-Aspartate 4-semialdehyde <=> 2-Oxoglutarate + L-2,4-Diaminobutanoate (R06977, EC 2.6.1.76). Catalysed by diaminobutyrate-2-oxoglutarate transaminase: BMG03_03810.
  Uroporphyrinogen I <=> Coproporphyrinogen I. Uroporphyrinogen I <=> Coproporphyrinogen I + 4 CO2 (R04972, EC 4.1.1.37). Catalysed by uroporphyrinogen decarboxylase: BMG03_16045.
  Heme <=> Heme O. Heme + H2O + trans,trans-Farnesyl diphosphate <=> Heme O + Diphosphate (R07411, EC 2.5.1.141). Catalysed by heme o synthase: BMG03_03650.
  Heme O <=> Heme A. Heme O + H2O + 2 Acceptor <=> Heme A + 2 Reduced acceptor (R07412, EC 1.17.99.9). Catalysed by heme a synthase: BMG03_12415.
  Heme <=> Biliverdin-IX-delta. Heme + 3 Reduced acceptor + 3 Oxygen <=> Biliverdin-IX-delta + CO + Fe2+ + 3 Acceptor + 3 H2O (R11816, EC 1.14.99.58). Catalysed by heme oxygenase (biliverdin-IX-beta and delta-forming): BMG03_16690.
  3-Phospho-D-glycerate <=> 3-Phospho-D-glyceroyl phosphate. ATP + 3-Phospho-D-glycerate <=> ADP + 3-Phospho-D-glyceroyl phosphate (R01512, EC 2.7.2.3). Catalysed by phosphoglycerate kinase: BMG03_12005.
  3-Phospho-D-glycerate <=> 3-Phosphonooxypyruvate. 3-Phospho-D-glycerate + NAD+ <=> 3-Phosphonooxypyruvate + NADH + H+ (R01513, EC 1.1.1.95). Catalysed by D-3-phosphoglycerate dehydrogenase / 2-oxoglutarate reductase: BMG03_00735, BMG03_15465, BMG03_19710.
  L-Serine <=> Pyruvate. L-Serine <=> Pyruvate + Ammonia (R00220, EC 4.3.1.17, 4.3.1.19). Catalysed by L-serine dehydratase: BMG03_07155; threonine dehydratase: BMG03_01425.
  L-Serine <=> O-Phospho-L-serine. O-Phospho-L-serine + H2O <=> L-Serine + Orthophosphate (R00582, EC 3.1.3.3). Catalysed by phosphoserine phosphatase: BMG03_00720.
  O-Phospho-L-serine <=> 3-Phosphonooxypyruvate. O-Phospho-L-serine + 2-Oxoglutarate <=> 3-Phosphonooxypyruvate + L-Glutamate (R04173, EC 2.6.1.52). Catalysed by phosphoserine aminotransferase: BMG03_00730.
  L-Cystathionine <=> L-Homocysteine. L-Cystathionine + H2O <=> L-Homocysteine + Ammonia + Pyruvate (R01286, EC 4.4.1.13). Catalysed by cysteine-S-conjugate beta-lyase: BMG03_00305.
  L-Homocysteine <=> L-Methionine. 5-Methyltetrahydrofolate + L-Homocysteine <=> Tetrahydrofolate + L-Methionine (R00946, EC 2.1.1.13). Catalysed by 5-methyltetrahydrofolate--homocysteine methyltransferase: BMG03_08620, BMG03_11560.
  2-(2'-Methylthio)ethylmalic acid <=> 3-(2'-Methylthio)ethylmalic acid (R08620, EC 4.2.1.170). Catalysed by 3-isopropylmalate/(R)-2-methylmalate dehydratase large subunit: BMG03_01870.
  2-Oxo-5-methylthiopentanoic acid <=> Homomethionine. 2-Oxo-5-methylthiopentanoic acid + L-Amino acid <=> Homomethionine + 2-Oxo acid (R08622, EC 2.6.1.-). Catalysed by branched-chain amino acid aminotransferase: BMG03_14560, BMG03_18195.
  L-Homocysteine <=> L-Methionine. Betaine + L-Homocysteine <=> N,N-Dimethylglycine + L-Methionine (R02821, EC 2.1.1.5). Catalysed by betaine-homocysteine S-methyltransferase: BMG03_09465.
  D-Glycerate <=> 2-Phospho-D-glycerate. D-Glycerate + ATP <=> 2-Phospho-D-glycerate + ADP (R08572, EC 2.7.1.165). Catalysed by glycerate 2-kinase: BMG03_14445.
  2-Phospho-D-glycerate <=> Phosphoenolpyruvate. 2-Phospho-D-glycerate <=> Phosphoenolpyruvate + H2O (R00658, EC 4.2.1.11). Catalysed by enolase 1/2/3: BMG03_09765.
  2-Phospho-D-glycerate <=> 3-Phospho-D-glycerate (R01518, EC 5.4.2.12). Catalysed by 2,3-bisphosphoglycerate-independent phosphoglycerate mutase: BMG03_01895.
  Ammonia <=> L-Glutamine. L-Glutamine + H2O <=> L-Glutamate + Ammonia (R00256, EC 3.5.1.2, 6.3.5.5). Catalysed by carbamoyl-phosphate synthase large subunit: BMG03_16320; carbamoyl-phosphate synthase small subunit: BMG03_06365; phosphoribosylformylglycinamidine synthase subunit PurQ / glutaminase: BMG03_08640.
  L-Proline <=> (S)-1-Pyrroline-5-carboxylate. L-Proline + NAD+ <=> (S)-1-Pyrroline-5-carboxylate + NADH + H+ (R01248, EC 1.5.1.2). Catalysed by pyrroline-5-carboxylate reductase: BMG03_06805, BMG03_14885.
  L-Proline <=> (S)-1-Pyrroline-5-carboxylate. L-Proline + NADP+ <=> (S)-1-Pyrroline-5-carboxylate + NADPH + H+ (R01251, EC 1.5.1.2). Catalysed by pyrroline-5-carboxylate reductase: BMG03_06805, BMG03_14885.
  L-Proline <=> (S)-1-Pyrroline-5-carboxylate. L-Proline + Quinone <=> (S)-1-Pyrroline-5-carboxylate + Hydroquinone (R01253, EC 1.5.5.2). Catalysed by RHH-type transcriptional regulator, proline utilization regulon repressor / proline dehydrogenase / delta 1-pyrroline-5-carboxylate dehydrogenase: BMG03_11880.
  ATP + Glycerol <=> ADP + sn-Glycerol 3-phosphate (R00847, EC 2.7.1.30). Catalysed by glycerol kinase: BMG03_02690, BMG03_02765.
  Links D-Glyceraldehyde and D-Glycerate. D-Glyceraldehyde + NAD+ + H2O <=> D-Glycerate + NADH + H+ (R01752, EC 1.2.1.3). Catalysed by aldehyde dehydrogenase (NAD+): BMG03_02945, BMG03_07245, BMG03_14750, BMG03_18585.
  CDP-diacylglycerol <=> Phosphatidylserine. CDP-diacylglycerol + L-Serine <=> CMP + Phosphatidylserine (R01800, EC 2.7.8.8). Catalysed by CDP-diacylglycerol---serine O-phosphatidyltransferase: BMG03_13265.
  Phosphatidylserine <=> Phosphatidylethanolamine. Phosphatidylserine <=> Phosphatidylethanolamine + CO2 (R02055, EC 4.1.1.65). Catalysed by phosphatidylserine decarboxylase: BMG03_13270.
  Phosphatidate <=> CDP-diacylglycerol. CTP + Phosphatidate <=> Diphosphate + CDP-diacylglycerol (R01799, EC 2.7.7.41). Catalysed by phosphatidate cytidylyltransferase: BMG03_11340.
  CDP-diacylglycerol <=> Phosphatidylcholine. CDP-diacylglycerol + Choline <=> CMP + Phosphatidylcholine (R05794, EC 2.7.8.24). Catalysed by phosphatidylcholine synthase: BMG03_18165.
  Phosphatidate <=> 1-Acyl-sn-glycerol 3-phosphate. Phosphatidate + CoA <=> 1-Acyl-sn-glycerol 3-phosphate + Acyl-CoA (R02241, EC 2.3.1.51). Catalysed by 1-acyl-sn-glycerol-3-phosphate acyltransferase: BMG03_02635, BMG03_17155.
  Phosphatidylcholine <=> 1,2-Diacyl-sn-glycerol. Phosphatidylcholine + H2O <=> 1,2-Diacyl-sn-glycerol + Choline phosphate (R01312, EC 3.1.4.3). Catalysed by phospholipase C: BMG03_10995.
  1,2-Diacyl-sn-glycerol <=> Phosphatidate. ATP + 1,2-Diacyl-sn-glycerol <=> ADP + Phosphatidate (R02240, EC 2.7.1.107). Catalysed by diacylglycerol kinase (ATP): BMG03_15960.
